Lysine biosynthesis in Ehrlichia chaffeensis str. Osceola
Subsystem of 1249654.3 (emmamglass/Bacterial_Pathogens_GENRE_Database), a genome-scale metabolic model of Ehrlichia chaffeensis str. Osceola. It holds 8 reactions and 9 genes.
The model file names no subsystems; reactions are grouped by the subsystem or pathway that their identifiers have in BiGG, VMH, KEGG or MetaCyc, so a group may be only a fragment of its pathway.
Gene identifiers with a prefix, such as net:Neut_0908, appear to be sequence matches in KEGG and can belong to other species.

1. UDP-N-acetylmuramoyl-L-alanyl-D-glutamyl-meso-2,6-diaminopimeloyl-D-alanyl-D-alanine synthetase (rxn13914_c), EC 6.3.2.10, 6.3.2.15
   Ala-Ala + UDP-N-acetylmuramoyl-L-alanyl-D-gamma-glutamyl-meso-2-6-diaminopimelate + ATP ⇌ UDP-N-acetylmuramoyl-L-alanyl-D-glutamyl-6-carboxy-L-lysyl-D-alanyl- D-alanine + ADP + Phosphate + H+  (cytosol)
   Genes: net:Neut_0908 or halk:CUU95_12670 or hmo:HM1_1592

2. N-Succinyl-LL-2,6-diaminoheptanedioate amidohydrolase (rxn01973_c), EC 3.5.1.18
   N-Succinyl-L-2,6-diaminopimelate + H2O ⇌ LL-2,6-Diaminopimelate + Succinate  (cytosol)
   Genes: ech:ECH_0144

3. DAPE (rxn27789_c), EC 5.1.1.7
   LL-2,6-Diaminopimelate ⇌ meso-2,6-Diaminopimelate  (cytosol)
   Genes: ech:ECH_0050

4. DAP-decarboxylase (rxn27788_c), EC 4.1.1.20
   H+ + meso-2,6-Diaminopimelate → CO2 + L-Lysine  (cytosol)
   Genes: ech:ECH_0485

5. Succinyl-Coa:2,3,4,5-Tetrahydropyridine-2,6-Dicarboxylate N-Succinyltransferase (rxn03031_c), EC 2.3.1.117
   tetrahydrodipicolinate + H2O + Succinyl-CoA ⇌ N-Succinyl-L-2-amino-6-oxopimelate + CoA  (cytosol)
   Genes: ech:ECH_0058

6. N-Succinyl-L-2,6-Diaminoheptanedioate:2-Oxoglutarate Amino-Transferase (rxn03087_c), EC 2.6.1.17
   2-Oxoglutarate + N-Succinyl-L-2,6-diaminopimelate ⇌ L-Glutamate + N-Succinyl-L-2-amino-6-oxopimelate  (cytosol)
   Genes: ech:ECH_0886

7. (S)-2,3,4,5-tetrahydropyridine-2,6-dicarboxylate:NAD(P)+ oxidoreductase (rxn27816_c), EC 1.3.1.26
   NAD + tetrahydrodipicolinate ⇌ Dihydrodipicolinate + NADH + H+  (cytosol)
   Genes: ech:ECH_0443

8. (S)-2,3,4,5-tetrahydropyridine-2,6-dicarboxylate:NAD(P)+ oxidoreductase (rxn27815_c), EC 1.3.1.26
   NADP + tetrahydrodipicolinate ⇌ NADPH + H+ + Dihydrodipicolinate  (cytosol)
   Genes: ech:ECH_0443

Genes: net:Neut_0908, halk:CUU95_12670, hmo:HM1_1592, ech:ECH_0144, ech:ECH_0058, ech:ECH_0886, ech:ECH_0050, ech:ECH_0485, ech:ECH_0443